Histidine metabolism in an organism or community that the file does not name
Subsystem of 364_or_mb1_mdr_rdr_dp_mb2_lib_bz_fix (JorgeAEP/JorgeEspejel_MasterThesis), a genome-scale metabolic model of an organism or community that the file does not name. It holds 15 reactions and 16 genes.
The model file names no subsystems; reactions are grouped by the subsystem or pathway that their identifiers have in BiGG, VMH, KEGG or MetaCyc, so a group may be only a fragment of its pathway.

1. Phosphoribosylpyrophosphate synthetase (PRPPS), EC 2.7.6.1
   ATP + Alpha-D-Ribose 5-phosphate ⇌ AMP + H+ + 5-Phospho-alpha-D-ribose 1-diphosphate  (cytosol)
   Genes: POLKBP_00401
   MetaNetX MNXR103215

2. ATP phosphoribosyltransferase (ATPPRT), EC 2.4.2.17
   ATP + 5-Phospho-alpha-D-ribose 1-diphosphate → Diphosphate + 1-(5-Phosphoribosyl)-ATP  (cytosol)
   Genes: POLKBP_01305
   Rhea 18473, 18474; KEGG R01071; MetaNetX MNXR96132

3. Phosphoribosyl-ATP pyrophosphatase (PRATPP), EC 3.6.1.31
   H2O + 1-(5-Phosphoribosyl)-ATP → H+ + Diphosphate + 1-(5-Phosphoribosyl)-AMP  (cytosol)
   Genes: POLKBP_01312
   Rhea 22828, 22829; KEGG R04035; MetaNetX MNXR103155

4. Phosphoribosyl-AMP cyclohydrolase (PRAMPC), EC 3.5.4.19
   H2O + 1-(5-Phosphoribosyl)-AMP → 1-(5-Phosphoribosyl)-5-[(5-phosphoribosylamino)methylideneamino]imidazole-4-carboxamide  (cytosol)
   Genes: POLKBP_01312
   Rhea 20049, 20050; KEGG R04037; MetaNetX MNXR103154

5. 1-(5-phosphoribosyl)-5-[(5-phosphoribosylamino)methylideneamino)imidazole-4-carboxamide isomerase (PRMICI), EC 5.3.1.16
   1-(5-Phosphoribosyl)-5-[(5-phosphoribosylamino)methylideneamino]imidazole-4-carboxamide ⇌ 5-[(5-phospho-1-deoxyribulos-1-ylamino)methylideneamino]-1-(5-phosphoribosyl)imidazole-4-carboxamide  (cytosol)
   Genes: POLKBP_01310
   Rhea 15469, 15470; KEGG R04640; MetaNetX MNXR103169

6. Imidazole-glycerol-3-phosphate synthase (IG3PS), EC 2.4.2.-, 4.1.3.-
   L-Glutamine + 5-[(5-phospho-1-deoxyribulos-1-ylamino)methylideneamino]-1-(5-phosphoribosyl)imidazole-4-carboxamide → 5-Amino-1-(5-Phospho-D-ribosyl)imidazole-4-carboxamide + D-erythro-1-(Imidazol-4-yl)glycerol 3-phosphate + L-Glutamate + H+  (cytosol)
   Genes: POLKBP_01309 and POLKBP_01311
   Rhea 24793, 24794; KEGG R04558; MetaNetX MNXR100811

7. Imidazoleglycerol-phosphate dehydratase (IGPDH), EC 4.2.1.19
   D-erythro-1-(Imidazol-4-yl)glycerol 3-phosphate → H2O + 3-(Imidazol-4-yl)-2-oxopropyl phosphate  (cytosol)
   Genes: POLKBP_01308
   Rhea 11040, 11041; KEGG R03457; MetaNetX MNXR100813

8. Histidinol-phosphate transaminase (HSTPT), EC 2.6.1.9
   L-Glutamate + 3-(Imidazol-4-yl)-2-oxopropyl phosphate → 2-Oxoglutarate + L-Histidinol phosphate  (cytosol)
   Genes: POLKBP_01307
   Rhea 23744, 23745; KEGG R03243; MetaNetX MNXR95852

9. Histidinol-phosphatase (HISTP), EC 3.1.3.15
   H2O + L-Histidinol phosphate → L-Histidinol + Phosphate  (cytosol)
   Genes: POLKBP_01308
   Rhea 14465, 14466; KEGG R03013; MetaNetX MNXR100642

10. Histidinol dehydrogenase (HISTD), EC 1.1.1.23
   H2O + L-Histidinol + 2 NAD+ → 3 H+ + L-Histidine + 2 NADH  (cytosol)
   Genes: POLKBP_01306
   Rhea 20641, 20642; KEGG R01158; MetaNetX MNXR100587

11. Histidase r (HISDr), EC 4.3.1.3
   L-Histidine → Ammonium + Urocanate  (cytosol)
   Genes: POLKBP_01939 or POLKBP_03302
   Rhea 21232, 21233; KEGG R01168; MetaNetX MNXR100639

12. Urocanase (URCN), EC 4.2.1.49
   H2O + Urocanate → 4-Imidazolone-5-propanoate  (cytosol)
   Genes: POLKBP_01941
   Rhea 13101, 13102; KEGG R02914; MetaNetX MNXR105150

13. Imidazolonepropionase (IZPN), EC 3.5.2.7
   4-Imidazolone-5-propanoate + H2O → N-Formimidoyl-L-glutamate  (cytosol)
   Genes: POLKBP_01938 or POLKBP_02791
   Rhea 23660, 23661; KEGG R02288; MetaNetX MNXR100896

14. N formimino L glutamate inimohydrolase (FORGLUIH2)
   N-Formimidoyl-L-glutamate + H2O → N-Formyl-L-glutamate + Ammonium  (cytosol)
   Genes: POLKBP_01937

15. N Formyl L glutamate amidohydrolase (NFORGLUAH2)
   H2O + N-Formyl-L-glutamate → Formate + L-Glutamate  (cytosol)
   Genes: POLKBP_01940